modelSCE_PHO (edkerk/pcSecYeastSpecies): Reactions with no subsystem (part 41 of 121)
Organism: Saccharomyces cerevisiae S288C
21266 reactions and 874 genes.

9160. YOR011W_ER no real function3
   YOR011W_misf_G1 => YOR011W_misf_G2  (endoplasmic reticulum)

9161. YOR011W_ER no real function4
   YOR011W_misf_G2 => YOR011W_misf_G3  (endoplasmic reticulum)

9162. YOR011W_GPImisfoldII
   YOR011W_misf_G3 => YOR011W_misf_G4  (endoplasmic reticulum)

9163. YOR011W_Survaliancecplx formation of misfoled protein_Yos9p_Hrd3p_Hrd1p_Usa1p_Der1p
   YOR011W_misf_G4 => YOR011W_misf_G5  (endoplasmic reticulum)

9164. YOR011W_cycle_accumulation
   YOR011W_misf => YOR011W_misf2  (endoplasmic reticulum)

9165. YOR011W cycle accumulation sec acc kar2p complex
   350 H2O + 350 ATP + YOR011W_misf2 => 350 H+ + 350 phosphate + 350 ADP + YOR011W_misfolding_acc  (endoplasmic reticulum)

9166. YOR011W ERAD sec Dsk2p Rad23p Uba1p complex
   YOR011W_misf_G6 => YOR011W_misfolding  (cytoplasm)

9167. YOR011W_degradation_misfolding_c
   YOR011W_misfolding => YOR011W_subunit  (cytoplasm)

9168. r_YOR011W_subunit_degradation
   1812 H2O + 1812 ATP + YOR011W_subunit => 1812 H+ + 1812 phosphate + 59 L-glutamate + 28 L-methionine + 89 L-alanine + 53 L-glutamine + 1812 ADP + 70 L-aspartate + 77 L-glycine + 43 L-arginine + 70 L-asparagine + 125 L-serine + 26 L-cysteine + 26 L-histidine + 94 L-isoleucine + 48 L-proline + 86 L-threonine + 21 L-tryptophan + 67 L-tyrosine + 145 L-leucine + 83 L-lysine + 103 L-phenylalanine + 82 L-valine  (cytoplasm)

9169. YOR011W_COPII_TransM_ERGL1B_sec_Sec12p_Sar1p_Sec23p_Sec24p_Bet1p_Bos1p_complex Pre budding complex forming for soluble proteins
   H2O + GTP + YOR011W => H+ + phosphate + GDP + YOR011W_COP_coated  (endoplasmic reticulum)

9170. YOR011W Mature
   YOR011W => YOR011W_mature  (Golgi)

9171. YOR040W folding into m
   YOR040W_peptide => YOR040W_folding  (mitochondrion)

9172. YOR040W Misfolding
   YOR040W_folding => YOR040W_misfolding  (mitochondrion)

9173. YOR040W Misfolding
   YOR040W_misfolding => YOR040W_subunit  (mitochondrion)

9174. YOR065W folding into m
   YOR065W_peptide => YOR065W_folding  (mitochondrion)

9175. YOR065W Misfolding
   YOR065W_folding => YOR065W_misfolding  (mitochondrion)

9176. YOR065W Misfolding
   YOR065W_misfolding => YOR065W_subunit  (mitochondrion)

9177. YOR067C ERAD misfold sec Kar2p complex
   14 H2O + 14 ATP + YOR067C => 14 H+ + 14 phosphate + 14 ADP + YOR067C_misf  (endoplasmic reticulum)

9178. YOR067C_ERAD2B
   YOR067C_misf => YOR067C_misf_G1  (endoplasmic reticulum)

9179. YOR067C_ER no real function3
   YOR067C_misf_G1 => YOR067C_misf_G2  (endoplasmic reticulum)

9180. YOR067C_ER no real function4
   YOR067C_misf_G2 => YOR067C_misf_G3  (endoplasmic reticulum)

9181. YOR067C_GPImisfoldII
   YOR067C_misf_G3 => YOR067C_misf_G4  (endoplasmic reticulum)

9182. YOR067C sec Cue1p Ubc6p Ubc7p Hrd1p Hrd3p Der1p complex
   YOR067C_misf_G4 => YOR067C_misf_G5  (endoplasmic reticulum)

9183. YOR067C_ERADM2_sec_Cue1p_Ubc6p_Ubc7p_Doa10p_complex
   YOR067C_misf_G4 => YOR067C_misf_G5  (endoplasmic reticulum)

9184. YOR067C_cycle_accumulation
   YOR067C_misf => YOR067C_misf2  (endoplasmic reticulum)

9185. YOR067C cycle accumulation sec acc kar2p complex
   140 H2O + 140 ATP + YOR067C_misf2 => 140 H+ + 140 phosphate + 140 ADP + YOR067C_misfolding_acc  (endoplasmic reticulum)

9186. YOR067C ERAD sec Dsk2p Rad23p Uba1p complex
   YOR067C_misf_G6 => YOR067C_misfolding  (cytoplasm)

9187. YOR067C_degradation_misfolding_c
   YOR067C_misfolding => YOR067C_subunit  (cytoplasm)

9188. r_YOR067C_subunit_degradation
   750 H2O + 750 ATP + YOR067C_subunit => 750 H+ + 750 phosphate + 16 L-glutamate + 9 L-methionine + 32 L-alanine + 17 L-glutamine + 750 ADP + 19 L-aspartate + 21 L-glycine + 21 L-arginine + 19 L-asparagine + 37 L-serine + 8 L-cysteine + 10 L-histidine + 48 L-isoleucine + 26 L-proline + 31 L-threonine + 15 L-tryptophan + 29 L-tyrosine + 81 L-leucine + 38 L-lysine + 60 L-phenylalanine + 41 L-valine  (cytoplasm)

9189. YOR067C_COPII_TransM_ERGL1B_sec_Sec12p_Sar1p_Sec23p_Sec24p_Bet1p_Bos1p_complex Pre budding complex forming for soluble proteins
   H2O + GTP + YOR067C => H+ + phosphate + GDP + YOR067C_COP_coated  (endoplasmic reticulum)

9190. YOR067C Mature
   YOR067C => YOR067C_mature  (Golgi)

9191. YOR071C ERAD misfold sec Kar2p complex
   15 H2O + 15 ATP + YOR071C => 15 H+ + 15 phosphate + 15 ADP + YOR071C_misf  (endoplasmic reticulum)

9192. YOR071C_ERAD2B
   YOR071C_misf => YOR071C_misf_G1  (endoplasmic reticulum)

9193. YOR071C_ER no real function3
   YOR071C_misf_G1 => YOR071C_misf_G2  (endoplasmic reticulum)

9194. YOR071C_ER no real function4
   YOR071C_misf_G2 => YOR071C_misf_G3  (endoplasmic reticulum)

9195. YOR071C_GPImisfoldII
   YOR071C_misf_G3 => YOR071C_misf_G4  (endoplasmic reticulum)

9196. YOR071C_Survaliancecplx formation of misfoled protein_Yos9p_Hrd3p_Hrd1p_Usa1p_Der1p
   YOR071C_misf_G4 => YOR071C_misf_G5  (endoplasmic reticulum)

9197. YOR071C_cycle_accumulation
   YOR071C_misf => YOR071C_misf2  (endoplasmic reticulum)

9198. YOR071C cycle accumulation sec acc kar2p complex
   150 H2O + 150 ATP + YOR071C_misf2 => 150 H+ + 150 phosphate + 150 ADP + YOR071C_misfolding_acc  (endoplasmic reticulum)

9199. YOR071C ERAD sec Dsk2p Rad23p Uba1p complex
   YOR071C_misf_G6 => YOR071C_misfolding  (cytoplasm)

9200. YOR071C_degradation_misfolding_c
   YOR071C_misfolding => YOR071C_subunit  (cytoplasm)

9201. r_YOR071C_subunit_degradation
   777 H2O + 777 ATP + YOR071C_subunit => 777 H+ + 777 phosphate + 19 L-glutamate + 22 L-methionine + 41 L-alanine + 11 L-glutamine + 777 ADP + 19 L-aspartate + 45 L-glycine + 15 L-arginine + 29 L-asparagine + 61 L-serine + 15 L-cysteine + 11 L-histidine + 46 L-isoleucine + 21 L-proline + 40 L-threonine + 20 L-tryptophan + 32 L-tyrosine + 45 L-leucine + 25 L-lysine + 46 L-phenylalanine + 36 L-valine  (cytoplasm)

9202. YOR071C_COPII_TransM_ERGL1B_sec_Sec12p_Sar1p_Sec23p_Sec24p_Bet1p_Bos1p_complex Pre budding complex forming for soluble proteins
   H2O + GTP + YOR071C => H+ + phosphate + GDP + YOR071C_COP_coated  (endoplasmic reticulum)

9203. YOR071C Mature
   YOR071C => YOR071C_mature  (Golgi)

9204. YOR074C folding into n
   YOR074C_peptide => YOR074C_folding  (nucleus)

9205. YOR074C Misfolding
   YOR074C_folding => YOR074C_misfolding  (nucleus)

9206. YOR074C Misfolding
   YOR074C_misfolding => YOR074C_subunit  (nucleus)

9207. YOR081C_degradation_misfolding_c
   YOR081C_misfolding => YOR081C_subunit  (cytoplasm)

9208. r_YOR081C_subunit_degradation
   973 H2O + 973 ATP + YOR081C_subunit => 973 H+ + 973 phosphate + 30 L-glutamate + 23 L-methionine + 34 L-alanine + 34 L-glutamine + 973 ADP + 33 L-aspartate + 30 L-glycine + 29 L-arginine + 57 L-asparagine + 86 L-serine + 7 L-cysteine + 21 L-histidine + 51 L-isoleucine + 39 L-proline + 48 L-threonine + 8 L-tryptophan + 19 L-tyrosine + 85 L-leucine + 48 L-lysine + 42 L-phenylalanine + 26 L-valine  (cytoplasm)

9209. YOR081C M8 GLNG Golgi N linked glycosylation I sec Och1p complex
   10 GDP-alpha-D-mannose + YOR081C_M8 => 10 GDP + YOR081C_M8_GNG_G1  (Golgi)

9210. YOR081C M8 GLNG Golgi N linked glycosylation II sec MPOLI complex
   90 GDP-alpha-D-mannose + YOR081C_M8_GNG_G1 => 90 GDP + YOR081C_M8_GNG_G2  (Golgi)

9211. YOR081C M8 GLNG Golgi N linked glycosylation III sec MPoLII complex
   300 GDP-alpha-D-mannose + YOR081C_M8_GNG_G2 => 300 GDP + YOR081C_M8_GNG_G3  (Golgi)

9212. YOR081C M8 GLNG Golgi N linked glycosylation II sec Mnn1p Mnn2p Mnn5p complex
   10 GDP-alpha-D-mannose + YOR081C_M8_GNG_G3 => 10 GDP + YOR081C_M8_GNG_G4  (Golgi)

9213. YOR081C_M8_GNG_G4 Mature
   YOR081C_M8_GNG_G4 => YOR081C_M8_GNG_G4_mature  (Golgi)

9214. YOR095C folding into n
   YOR095C_peptide => YOR095C_folding  (nucleus)

9215. YOR095C Misfolding
   YOR095C_folding => YOR095C_misfolding  (nucleus)

9216. YOR095C Misfolding
   YOR095C_misfolding => YOR095C_subunit  (nucleus)

9217. YOR099W_degradation_misfolding_c
   YOR099W_misfolding => YOR099W_subunit  (cytoplasm)

9218. r_YOR099W_subunit_degradation
   483 H2O + 483 ATP + YOR099W_subunit => 483 H+ + 483 phosphate + 25 L-glutamate + 7 L-methionine + 22 L-alanine + 4 L-glutamine + 483 ADP + 28 L-aspartate + 19 L-glycine + 17 L-arginine + 14 L-asparagine + 30 L-serine + 7 L-cysteine + 15 L-histidine + 20 L-isoleucine + 17 L-proline + 17 L-threonine + 11 L-tryptophan + 26 L-tyrosine + 21 L-leucine + 26 L-lysine + 28 L-phenylalanine + 19 L-valine  (cytoplasm)

9219. YOR099W M8 GLNG Golgi N linked glycosylation I sec Och1p complex
   GDP-alpha-D-mannose + YOR099W_M8 => GDP + YOR099W_M8_GNG_G1  (Golgi)

9220. YOR099W M8 GLNG Golgi N linked glycosylation II sec MPOLI complex
   9 GDP-alpha-D-mannose + YOR099W_M8_GNG_G1 => 9 GDP + YOR099W_M8_GNG_G2  (Golgi)

9221. YOR099W M8 GLNG Golgi N linked glycosylation III sec MPoLII complex
   30 GDP-alpha-D-mannose + YOR099W_M8_GNG_G2 => 30 GDP + YOR099W_M8_GNG_G3  (Golgi)

9222. YOR099W M8 GLNG Golgi N linked glycosylation II sec Mnn1p Mnn2p Mnn5p complex
   GDP-alpha-D-mannose + YOR099W_M8_GNG_G3 => GDP + YOR099W_M8_GNG_G4  (Golgi)

9223. YOR099W_M8_GNG_G4 Mature
   YOR099W_M8_GNG_G4 => YOR099W_M8_GNG_G4_mature  (Golgi)

9224. YOR100C folding into m
   YOR100C_peptide => YOR100C_folding  (mitochondrion)

9225. YOR100C Misfolding
   YOR100C_folding => YOR100C_misfolding  (mitochondrion)

9226. YOR100C Misfolding
   YOR100C_misfolding => YOR100C_subunit  (mitochondrion)

9227. YOR108W folding into m
   YOR108W_peptide => YOR108W_folding  (mitochondrion)

9228. YOR108W Misfolding
   YOR108W_folding => YOR108W_misfolding  (mitochondrion)

9229. YOR108W Misfolding
   YOR108W_misfolding => YOR108W_subunit  (mitochondrion)

9230. YOR125C folding into m
   YOR125C_peptide => YOR125C_folding  (mitochondrion)

9231. YOR125C Misfolding
   YOR125C_folding => YOR125C_misfolding  (mitochondrion)

9232. YOR125C Misfolding
   YOR125C_misfolding => YOR125C_subunit  (mitochondrion)

9233. YOR130C folding into m
   YOR130C_peptide => YOR130C_folding  (mitochondrion)

9234. YOR130C Misfolding
   YOR130C_folding => YOR130C_misfolding  (mitochondrion)

9235. YOR130C Misfolding
   YOR130C_misfolding => YOR130C_subunit  (mitochondrion)

9236. YOR136W folding into m
   YOR136W_peptide => YOR136W_folding  (mitochondrion)

9237. YOR136W Misfolding
   YOR136W_folding => YOR136W_misfolding  (mitochondrion)

9238. YOR136W Misfolding
   YOR136W_misfolding => YOR136W_subunit  (mitochondrion)

9239. YOR142W folding into m
   YOR142W_peptide => YOR142W_folding  (mitochondrion)

9240. YOR142W Misfolding
   YOR142W_folding => YOR142W_misfolding  (mitochondrion)

9241. YOR142W Misfolding
   YOR142W_misfolding => YOR142W_subunit  (mitochondrion)

9242. YOR149C_GPI_the luminal part of the protein is attached to a GPI anchor via a phosphoethanolaminethe luminal part of the protein is attached to a GPI anchor via a phosphoethanolamine_GPIR_complex
   6-O-2-O-((2-aminoethyl)phosphoryl)-alpha-D-mannosyl-(1-2)-{alpha-D-mannosyl-2-O-((2-aminoethyl)phosphoryl)-(1-2)-alpha-D-mannosyl-(1-6)-2-O-((2-aminoethyl)phosphoryl)-alpha-D-mannosyl-(1-4)-alpha-D-glucosaminyl}-O-acyl-1-phosphatidyl-1D-myo-inositol + YOR149C => H2O + YOR149C_GPI_G1  (endoplasmic reticulum)

9243. YOR149C_GPI_removal of the unsaturated acyl chain at the sn-2 position of diacylglycerol to form lyso-GPI_Per1p
   H2O + YOR149C_GPI_G2 => oleate + YOR149C_GPI_G3  (endoplasmic reticulum)

9244. YOR149C_GPI_C26 saturated acyl chain is transferred to the sn-2 position_Gup1p
   hexacosanoyl-CoA + YOR149C_GPI_G3 => H+ + coenzyme A + YOR149C_GPI_G4  (endoplasmic reticulum)

9245. YOR149C_degradation_misfolding_c
   YOR149C_misfolding => YOR149C_subunit  (cytoplasm)

9246. r_YOR149C_subunit_degradation
   643 H2O + 643 ATP + YOR149C_subunit => 643 H+ + 643 phosphate + 16 L-glutamate + 13 L-methionine + 12 L-alanine + 16 L-glutamine + 643 ADP + 16 L-aspartate + 22 L-glycine + 15 L-arginine + 30 L-asparagine + 36 L-serine + 5 L-cysteine + 16 L-histidine + 41 L-isoleucine + 24 L-proline + 34 L-threonine + 9 L-tryptophan + 20 L-tyrosine + 77 L-leucine + 26 L-lysine + 39 L-phenylalanine + 29 L-valine  (cytoplasm)

9247. YOR149C GPI G6 M8 GLNG Golgi N linked glycosylation I sec Och1p complex
   2 GDP-alpha-D-mannose + YOR149C_GPI_G6_M8 => 2 GDP + YOR149C_GPI_G6_M8_GNG_G1  (Golgi)

9248. YOR149C GPI G6 M8 GLNG Golgi N linked glycosylation II sec MPOLI complex
   18 GDP-alpha-D-mannose + YOR149C_GPI_G6_M8_GNG_G1 => 18 GDP + YOR149C_GPI_G6_M8_GNG_G2  (Golgi)

9249. YOR149C GPI G6 M8 GLNG Golgi N linked glycosylation III sec MPoLII complex
   60 GDP-alpha-D-mannose + YOR149C_GPI_G6_M8_GNG_G2 => 60 GDP + YOR149C_GPI_G6_M8_GNG_G3  (Golgi)

9250. YOR149C GPI G6 M8 GLNG Golgi N linked glycosylation II sec Mnn1p Mnn2p Mnn5p complex
   2 GDP-alpha-D-mannose + YOR149C_GPI_G6_M8_GNG_G3 => 2 GDP + YOR149C_GPI_G6_M8_GNG_G4  (Golgi)

9251. YOR149C_GPI_G6_M8_GNG_G4 Mature
   YOR149C_GPI_G6_M8_GNG_G4 => YOR149C_GPI_G6_M8_GNG_G4_mature  (Golgi)

9252. YOR161C_degradation_misfolding_c
   YOR161C_misfolding => YOR161C_subunit  (cytoplasm)

9253. r_YOR161C_subunit_degradation
   700 H2O + 700 ATP + YOR161C_subunit => 700 H+ + 700 phosphate + 12 L-glutamate + 18 L-methionine + 47 L-alanine + 15 L-glutamine + 700 ADP + 19 L-aspartate + 39 L-glycine + 21 L-arginine + 27 L-asparagine + 45 L-serine + 12 L-cysteine + 10 L-histidine + 41 L-isoleucine + 25 L-proline + 25 L-threonine + 11 L-tryptophan + 30 L-tyrosine + 46 L-leucine + 16 L-lysine + 43 L-phenylalanine + 38 L-valine  (cytoplasm)

9254. YOR161C M8 GLNG Golgi N linked glycosylation I sec Och1p complex
   GDP-alpha-D-mannose + YOR161C_M8 => GDP + YOR161C_M8_GNG_G1  (Golgi)

9255. YOR161C M8 GLNG Golgi N linked glycosylation II sec MPOLI complex
   9 GDP-alpha-D-mannose + YOR161C_M8_GNG_G1 => 9 GDP + YOR161C_M8_GNG_G2  (Golgi)

9256. YOR161C M8 GLNG Golgi N linked glycosylation III sec MPoLII complex
   30 GDP-alpha-D-mannose + YOR161C_M8_GNG_G2 => 30 GDP + YOR161C_M8_GNG_G3  (Golgi)

9257. YOR161C M8 GLNG Golgi N linked glycosylation II sec Mnn1p Mnn2p Mnn5p complex
   GDP-alpha-D-mannose + YOR161C_M8_GNG_G3 => GDP + YOR161C_M8_GNG_G4  (Golgi)

9258. YOR161C_M8_GNG_G4 Mature
   YOR161C_M8_GNG_G4 => YOR161C_M8_GNG_G4_mature  (Golgi)

9259. YOR171C ERAD misfold sec Kar2p complex
   16 H2O + 16 ATP + YOR171C => 16 H+ + 16 phosphate + 16 ADP + YOR171C_misf  (endoplasmic reticulum)

9260. YOR171C_ERAD2B
   YOR171C_misf => YOR171C_misf_G1  (endoplasmic reticulum)

9261. YOR171C_ER no real function3
   YOR171C_misf_G1 => YOR171C_misf_G2  (endoplasmic reticulum)

9262. YOR171C_ER no real function4
   YOR171C_misf_G2 => YOR171C_misf_G3  (endoplasmic reticulum)

9263. YOR171C_GPImisfoldII
   YOR171C_misf_G3 => YOR171C_misf_G4  (endoplasmic reticulum)

9264. YOR171C_Survaliancecplx formation of misfoled protein_Yos9p_Hrd3p_Hrd1p_Usa1p_Der1p
   YOR171C_misf_G4 => YOR171C_misf_G5  (endoplasmic reticulum)

9265. YOR171C_cycle_accumulation
   YOR171C_misf => YOR171C_misf2  (endoplasmic reticulum)

9266. YOR171C cycle accumulation sec acc kar2p complex
   160 H2O + 160 ATP + YOR171C_misf2 => 160 H+ + 160 phosphate + 160 ADP + YOR171C_misfolding_acc  (endoplasmic reticulum)

9267. YOR171C ERAD sec Dsk2p Rad23p Uba1p complex
   YOR171C_misf_G6 => YOR171C_misfolding  (cytoplasm)

9268. YOR171C_degradation_misfolding_c
   YOR171C_misfolding => YOR171C_subunit  (cytoplasm)

9269. r_YOR171C_subunit_degradation
   811 H2O + 811 ATP + YOR171C_subunit => 811 H+ + 811 phosphate + 38 L-glutamate + 14 L-methionine + 28 L-alanine + 15 L-glutamine + 811 ADP + 42 L-aspartate + 33 L-glycine + 21 L-arginine + 43 L-asparagine + 60 L-serine + 12 L-cysteine + 12 L-histidine + 44 L-isoleucine + 37 L-proline + 34 L-threonine + 5 L-tryptophan + 17 L-tyrosine + 61 L-leucine + 52 L-lysine + 24 L-phenylalanine + 33 L-valine  (cytoplasm)

9270. YOR171C_s_COPII_normal_ERGL1A_sec_Sec12p_Sar1p_Sec23p_Sec24p_Erv29p_Bet1p_Bos1p_complex Pre budding complex forming for soluble proteins
   H2O + GTP + YOR171C => H+ + phosphate + GDP + YOR171C_COP_coated  (endoplasmic reticulum)

9271. YOR171C Mature
   YOR171C => YOR171C_mature  (Golgi)

9272. YOR175C ERAD misfold sec Kar2p complex
   16 H2O + 16 ATP + YOR175C => 16 H+ + 16 phosphate + 16 ADP + YOR175C_misf  (endoplasmic reticulum)

9273. YOR175C_ERAD2B
   YOR175C_misf => YOR175C_misf_G1  (endoplasmic reticulum)

9274. YOR175C_ER no real function3
   YOR175C_misf_G1 => YOR175C_misf_G2  (endoplasmic reticulum)

9275. YOR175C_ER no real function4
   YOR175C_misf_G2 => YOR175C_misf_G3  (endoplasmic reticulum)

9276. YOR175C_GPImisfoldII
   YOR175C_misf_G3 => YOR175C_misf_G4  (endoplasmic reticulum)

9277. YOR175C sec Cue1p Ubc6p Ubc7p Hrd1p Hrd3p Der1p complex
   YOR175C_misf_G4 => YOR175C_misf_G5  (endoplasmic reticulum)

9278. YOR175C_ERADM2_sec_Cue1p_Ubc6p_Ubc7p_Doa10p_complex
   YOR175C_misf_G4 => YOR175C_misf_G5  (endoplasmic reticulum)

9279. YOR175C_cycle_accumulation
   YOR175C_misf => YOR175C_misf2  (endoplasmic reticulum)

9280. YOR175C cycle accumulation sec acc kar2p complex
   160 H2O + 160 ATP + YOR175C_misf2 => 160 H+ + 160 phosphate + 160 ADP + YOR175C_misfolding_acc  (endoplasmic reticulum)

9281. YOR175C ERAD sec Dsk2p Rad23p Uba1p complex
   YOR175C_misf_G6 => YOR175C_misfolding  (cytoplasm)

9282. YOR175C_degradation_misfolding_c
   YOR175C_misfolding => YOR175C_subunit  (cytoplasm)

9283. r_YOR175C_subunit_degradation
   804 H2O + 804 ATP + YOR175C_subunit => 804 H+ + 804 phosphate + 35 L-glutamate + 20 L-methionine + 31 L-alanine + 15 L-glutamine + 804 ADP + 23 L-aspartate + 38 L-glycine + 33 L-arginine + 23 L-asparagine + 44 L-serine + 9 L-cysteine + 14 L-histidine + 42 L-isoleucine + 27 L-proline + 34 L-threonine + 14 L-tryptophan + 31 L-tyrosine + 58 L-leucine + 54 L-lysine + 50 L-phenylalanine + 25 L-valine  (cytoplasm)

9284. YOR175C_COPII_TransM_ERGL1B_sec_Sec12p_Sar1p_Sec23p_Sec24p_Bet1p_Bos1p_complex Pre budding complex forming for soluble proteins
   H2O + GTP + YOR175C => H+ + phosphate + GDP + YOR175C_COP_coated  (endoplasmic reticulum)

9285. YOR175C Mature
   YOR175C => YOR175C_mature  (Golgi)

9286. YOR176W folding into m
   YOR176W_peptide => YOR176W_folding  (mitochondrion)

9287. YOR176W Misfolding
   YOR176W_folding => YOR176W_misfolding  (mitochondrion)

9288. YOR176W Misfolding
   YOR176W_misfolding => YOR176W_subunit  (mitochondrion)

9289. YOR190W_degradation_misfolding_c
   YOR190W_misfolding => YOR190W_subunit  (cytoplasm)

9290. r_YOR190W_subunit_degradation
   551 H2O + 551 ATP + YOR190W_subunit => 551 H+ + 551 phosphate + 32 L-glutamate + 6 L-methionine + 25 L-alanine + 15 L-glutamine + 551 ADP + 28 L-aspartate + 24 L-glycine + 15 L-arginine + 30 L-asparagine + 23 L-serine + 6 L-cysteine + 13 L-histidine + 33 L-isoleucine + 15 L-proline + 20 L-threonine + 14 L-tryptophan + 26 L-tyrosine + 34 L-leucine + 30 L-lysine + 18 L-phenylalanine + 18 L-valine  (cytoplasm)

9291. YOR190W M8 GLNG Golgi N linked glycosylation I sec Och1p complex
   GDP-alpha-D-mannose + YOR190W_M8 => GDP + YOR190W_M8_GNG_G1  (Golgi)

9292. YOR190W M8 GLNG Golgi N linked glycosylation II sec MPOLI complex
   9 GDP-alpha-D-mannose + YOR190W_M8_GNG_G1 => 9 GDP + YOR190W_M8_GNG_G2  (Golgi)

9293. YOR190W M8 GLNG Golgi N linked glycosylation III sec MPoLII complex
   30 GDP-alpha-D-mannose + YOR190W_M8_GNG_G2 => 30 GDP + YOR190W_M8_GNG_G3  (Golgi)

9294. YOR190W M8 GLNG Golgi N linked glycosylation II sec Mnn1p Mnn2p Mnn5p complex
   GDP-alpha-D-mannose + YOR190W_M8_GNG_G3 => GDP + YOR190W_M8_GNG_G4  (Golgi)

9295. YOR190W_M8_GNG_G4 Mature
   YOR190W_M8_GNG_G4 => YOR190W_M8_GNG_G4_mature  (Golgi)

9296. YOR192C ERAD misfold sec Kar2p complex
   15 H2O + 15 ATP + YOR192C => 15 H+ + 15 phosphate + 15 ADP + YOR192C_misf  (endoplasmic reticulum)

9297. YOR192C_ERAD2B
   YOR192C_misf => YOR192C_misf_G1  (endoplasmic reticulum)

9298. YOR192C_ER no real function3
   YOR192C_misf_G1 => YOR192C_misf_G2  (endoplasmic reticulum)

9299. YOR192C_ER no real function4
   YOR192C_misf_G2 => YOR192C_misf_G3  (endoplasmic reticulum)

9300. YOR192C_GPImisfoldII
   YOR192C_misf_G3 => YOR192C_misf_G4  (endoplasmic reticulum)

9301. YOR192C_Survaliancecplx formation of misfoled protein_Yos9p_Hrd3p_Hrd1p_Usa1p_Der1p
   YOR192C_misf_G4 => YOR192C_misf_G5  (endoplasmic reticulum)

9302. YOR192C_cycle_accumulation
   YOR192C_misf => YOR192C_misf2  (endoplasmic reticulum)

9303. YOR192C cycle accumulation sec acc kar2p complex
   150 H2O + 150 ATP + YOR192C_misf2 => 150 H+ + 150 phosphate + 150 ADP + YOR192C_misfolding_acc  (endoplasmic reticulum)

9304. YOR192C ERAD sec Dsk2p Rad23p Uba1p complex
   YOR192C_misf_G6 => YOR192C_misfolding  (cytoplasm)

9305. YOR192C_degradation_misfolding_c
   YOR192C_misfolding => YOR192C_subunit  (cytoplasm)

9306. r_YOR192C_subunit_degradation
   778 H2O + 778 ATP + YOR192C_subunit => 778 H+ + 778 phosphate + 22 L-glutamate + 19 L-methionine + 41 L-alanine + 9 L-glutamine + 778 ADP + 20 L-aspartate + 48 L-glycine + 15 L-arginine + 27 L-asparagine + 57 L-serine + 16 L-cysteine + 11 L-histidine + 48 L-isoleucine + 19 L-proline + 41 L-threonine + 20 L-tryptophan + 30 L-tyrosine + 46 L-leucine + 26 L-lysine + 48 L-phenylalanine + 37 L-valine  (cytoplasm)

9307. YOR192C_COPII_TransM_ERGL1B_sec_Sec12p_Sar1p_Sec23p_Sec24p_Bet1p_Bos1p_complex Pre budding complex forming for soluble proteins
   H2O + GTP + YOR192C => H+ + phosphate + GDP + YOR192C_COP_coated  (endoplasmic reticulum)

9308. YOR192C Mature
   YOR192C => YOR192C_mature  (Golgi)

9309. YOR196C folding into m
   YOR196C_peptide => YOR196C_folding  (mitochondrion)

9310. YOR196C Misfolding
   YOR196C_folding => YOR196C_misfolding  (mitochondrion)

9311. YOR196C Misfolding
   YOR196C_misfolding => YOR196C_subunit  (mitochondrion)

9312. YOR221C folding into m
   YOR221C_peptide => YOR221C_folding  (mitochondrion)

9313. YOR221C Misfolding
   YOR221C_folding => YOR221C_misfolding  (mitochondrion)

9314. YOR221C Misfolding
   YOR221C_misfolding => YOR221C_subunit  (mitochondrion)

9315. YOR222W folding into m
   YOR222W_peptide => YOR222W_folding  (mitochondrion)

9316. YOR222W Misfolding
   YOR222W_folding => YOR222W_misfolding  (mitochondrion)

9317. YOR222W Misfolding
   YOR222W_misfolding => YOR222W_subunit  (mitochondrion)

9318. YOR226C folding into m
   YOR226C_peptide => YOR226C_folding  (mitochondrion)

9319. YOR226C Misfolding
   YOR226C_folding => YOR226C_misfolding  (mitochondrion)

9320. YOR226C Misfolding
   YOR226C_misfolding => YOR226C_subunit  (mitochondrion)

9321. YOR241W folding into m
   YOR241W_peptide => YOR241W_folding  (mitochondrion)

9322. YOR241W Misfolding
   YOR241W_folding => YOR241W_misfolding  (mitochondrion)

9323. YOR241W Misfolding
   YOR241W_misfolding => YOR241W_subunit  (mitochondrion)

9324. YOR245C ERAD misfold sec Kar2p complex
   10 H2O + 10 ATP + YOR245C => 10 H+ + 10 phosphate + 10 ADP + YOR245C_misf  (endoplasmic reticulum)

9325. YOR245C_ERAD2B
   YOR245C_misf => YOR245C_misf_G1  (endoplasmic reticulum)

9326. YOR245C_ER no real function3
   YOR245C_misf_G1 => YOR245C_misf_G2  (endoplasmic reticulum)

9327. YOR245C_ER no real function4
   YOR245C_misf_G2 => YOR245C_misf_G3  (endoplasmic reticulum)

9328. YOR245C_GPImisfoldII
   YOR245C_misf_G3 => YOR245C_misf_G4  (endoplasmic reticulum)

9329. YOR245C sec Cue1p Ubc6p Ubc7p Hrd1p Hrd3p Der1p complex
   YOR245C_misf_G4 => YOR245C_misf_G5  (endoplasmic reticulum)

9330. YOR245C_ERADM2_sec_Cue1p_Ubc6p_Ubc7p_Doa10p_complex
   YOR245C_misf_G4 => YOR245C_misf_G5  (endoplasmic reticulum)

9331. YOR245C_cycle_accumulation
   YOR245C_misf => YOR245C_misf2  (endoplasmic reticulum)

9332. YOR245C cycle accumulation sec acc kar2p complex
   100 H2O + 100 ATP + YOR245C_misf2 => 100 H+ + 100 phosphate + 100 ADP + YOR245C_misfolding_acc  (endoplasmic reticulum)

9333. YOR245C ERAD sec Dsk2p Rad23p Uba1p complex
   YOR245C_misf_G6 => YOR245C_misfolding  (cytoplasm)

9334. YOR245C_degradation_misfolding_c
   YOR245C_misfolding => YOR245C_subunit  (cytoplasm)

9335. r_YOR245C_subunit_degradation
   543 H2O + 543 ATP + YOR245C_subunit => 543 H+ + 543 phosphate + 19 L-glutamate + 5 L-methionine + 21 L-alanine + 9 L-glutamine + 543 ADP + 13 L-aspartate + 26 L-glycine + 24 L-arginine + 24 L-asparagine + 30 L-serine + 7 L-cysteine + 7 L-histidine + 32 L-isoleucine + 24 L-proline + 27 L-threonine + 6 L-tryptophan + 21 L-tyrosine + 43 L-leucine + 29 L-lysine + 28 L-phenylalanine + 24 L-valine  (cytoplasm)

9336. YOR245C_COPII_TransM_ERGL1B_sec_Sec12p_Sar1p_Sec23p_Sec24p_Bet1p_Bos1p_complex Pre budding complex forming for soluble proteins
   H2O + GTP + YOR245C => H+ + phosphate + GDP + YOR245C_COP_coated  (endoplasmic reticulum)

9337. YOR245C Mature
   YOR245C => YOR245C_mature  (Golgi)

9338. YOR270C ERAD misfold sec Kar2p complex
   21 H2O + 21 ATP + YOR270C => 21 H+ + 21 phosphate + 21 ADP + YOR270C_misf  (endoplasmic reticulum)

9339. YOR270C_ERAD2B
   YOR270C_misf => YOR270C_misf_G1  (endoplasmic reticulum)

9340. YOR270C_ER no real function3
   YOR270C_misf_G1 => YOR270C_misf_G2  (endoplasmic reticulum)

9341. YOR270C_ER no real function4
   YOR270C_misf_G2 => YOR270C_misf_G3  (endoplasmic reticulum)

9342. YOR270C_GPImisfoldII
   YOR270C_misf_G3 => YOR270C_misf_G4  (endoplasmic reticulum)

9343. YOR270C_Survaliancecplx formation of misfoled protein_Yos9p_Hrd3p_Hrd1p_Usa1p_Der1p
   YOR270C_misf_G4 => YOR270C_misf_G5  (endoplasmic reticulum)

9344. YOR270C_cycle_accumulation
   YOR270C_misf => YOR270C_misf2  (endoplasmic reticulum)

9345. YOR270C cycle accumulation sec acc kar2p complex
   210 H2O + 210 ATP + YOR270C_misf2 => 210 H+ + 210 phosphate + 210 ADP + YOR270C_misfolding_acc  (endoplasmic reticulum)

9346. YOR270C ERAD sec Dsk2p Rad23p Uba1p complex
   YOR270C_misf_G6 => YOR270C_misfolding  (cytoplasm)

9347. YOR270C_degradation_misfolding_c
   YOR270C_misfolding => YOR270C_subunit  (cytoplasm)

9348. r_YOR270C_subunit_degradation
   1092 H2O + 1092 ATP + YOR270C_subunit => 1092 H+ + 1092 phosphate + 53 L-glutamate + 33 L-methionine + 62 L-alanine + 28 L-glutamine + 1092 ADP + 50 L-aspartate + 50 L-glycine + 31 L-arginine + 32 L-asparagine + 61 L-serine + 7 L-cysteine + 21 L-histidine + 61 L-isoleucine + 23 L-proline + 45 L-threonine + 15 L-tryptophan + 35 L-tyrosine + 87 L-leucine + 45 L-lysine + 53 L-phenylalanine + 49 L-valine  (cytoplasm)

9349. YOR270C_COPII_TransM_ERGL1B_sec_Sec12p_Sar1p_Sec23p_Sec24p_Bet1p_Bos1p_complex Pre budding complex forming for soluble proteins
   H2O + GTP + YOR270C => H+ + phosphate + GDP + YOR270C_COP_coated  (endoplasmic reticulum)

9350. YOR270C Mature
   YOR270C => YOR270C_mature  (Golgi)

9351. YOR273C ERAD misfold sec Kar2p complex
   17 H2O + 17 ATP + YOR273C => 17 H+ + 17 phosphate + 17 ADP + YOR273C_misf  (endoplasmic reticulum)

9352. YOR273C_ERAD2B
   YOR273C_misf => YOR273C_misf_G1  (endoplasmic reticulum)

9353. YOR273C_ER no real function3
   YOR273C_misf_G1 => YOR273C_misf_G2  (endoplasmic reticulum)

9354. YOR273C_ER no real function4
   YOR273C_misf_G2 => YOR273C_misf_G3  (endoplasmic reticulum)

9355. YOR273C_GPImisfoldII
   YOR273C_misf_G3 => YOR273C_misf_G4  (endoplasmic reticulum)

9356. YOR273C_Survaliancecplx formation of misfoled protein_Yos9p_Hrd3p_Hrd1p_Usa1p_Der1p
   YOR273C_misf_G4 => YOR273C_misf_G5  (endoplasmic reticulum)

9357. YOR273C_cycle_accumulation
   YOR273C_misf => YOR273C_misf2  (endoplasmic reticulum)

9358. YOR273C cycle accumulation sec acc kar2p complex
   170 H2O + 170 ATP + YOR273C_misf2 => 170 H+ + 170 phosphate + 170 ADP + YOR273C_misfolding_acc  (endoplasmic reticulum)

9359. YOR273C ERAD sec Dsk2p Rad23p Uba1p complex
   YOR273C_misf_G6 => YOR273C_misfolding  (cytoplasm)

9360. YOR273C_degradation_misfolding_c
   YOR273C_misfolding => YOR273C_subunit  (cytoplasm)

9361. r_YOR273C_subunit_degradation
   856 H2O + 856 ATP + YOR273C_subunit => 856 H+ + 856 phosphate + 33 L-glutamate + 25 L-methionine + 47 L-alanine + 13 L-glutamine + 856 ADP + 27 L-aspartate + 46 L-glycine + 31 L-arginine + 20 L-asparagine + 56 L-serine + 5 L-cysteine + 9 L-histidine + 38 L-isoleucine + 43 L-proline + 47 L-threonine + 13 L-tryptophan + 22 L-tyrosine + 66 L-leucine + 32 L-lysine + 39 L-phenylalanine + 48 L-valine  (cytoplasm)

9362. YOR273C_COPII_TransM_ERGL1B_sec_Sec12p_Sar1p_Sec23p_Sec24p_Bet1p_Bos1p_complex Pre budding complex forming for soluble proteins
   H2O + GTP + YOR273C => H+ + phosphate + GDP + YOR273C_COP_coated  (endoplasmic reticulum)

9363. YOR273C Mature
   YOR273C => YOR273C_mature  (Golgi)

9364. YOR285W folding into m
   YOR285W_peptide => YOR285W_folding  (mitochondrion)

9365. YOR285W Misfolding
   YOR285W_folding => YOR285W_misfolding  (mitochondrion)

9366. YOR285W Misfolding
   YOR285W_misfolding => YOR285W_subunit  (mitochondrion)

9367. YOR286W folding into m
   YOR286W_peptide => YOR286W_folding  (mitochondrion)

9368. YOR286W Misfolding
   YOR286W_folding => YOR286W_misfolding  (mitochondrion)

9369. YOR286W Misfolding
   YOR286W_misfolding => YOR286W_subunit  (mitochondrion)

9370. YOR306C_degradation_misfolding_c
   YOR306C_misfolding => YOR306C_subunit  (cytoplasm)

9371. r_YOR306C_subunit_degradation
   677 H2O + 677 ATP + YOR306C_subunit => 677 H+ + 677 phosphate + 23 L-glutamate + 11 L-methionine + 30 L-alanine + 9 L-glutamine + 677 ADP + 23 L-aspartate + 44 L-glycine + 16 L-arginine + 16 L-asparagine + 52 L-serine + 14 L-cysteine + 10 L-histidine + 41 L-isoleucine + 16 L-proline + 39 L-threonine + 9 L-tryptophan + 23 L-tyrosine + 47 L-leucine + 19 L-lysine + 40 L-phenylalanine + 40 L-valine  (cytoplasm)

9372. YOR306C M8 GLNG Golgi N linked glycosylation I sec Och1p complex
   3 GDP-alpha-D-mannose + YOR306C_M8 => 3 GDP + YOR306C_M8_GNG_G1  (Golgi)

9373. YOR306C M8 GLNG Golgi N linked glycosylation II sec MPOLI complex
   27 GDP-alpha-D-mannose + YOR306C_M8_GNG_G1 => 27 GDP + YOR306C_M8_GNG_G2  (Golgi)

9374. YOR306C M8 GLNG Golgi N linked glycosylation III sec MPoLII complex
   90 GDP-alpha-D-mannose + YOR306C_M8_GNG_G2 => 90 GDP + YOR306C_M8_GNG_G3  (Golgi)

9375. YOR306C M8 GLNG Golgi N linked glycosylation II sec Mnn1p Mnn2p Mnn5p complex
   3 GDP-alpha-D-mannose + YOR306C_M8_GNG_G3 => 3 GDP + YOR306C_M8_GNG_G4  (Golgi)

9376. YOR306C_M8_GNG_G4 Mature
   YOR306C_M8_GNG_G4 => YOR306C_M8_GNG_G4_mature  (Golgi)

9377. YOR311C_degradation_misfolding_c
   YOR311C_misfolding => YOR311C_subunit  (cytoplasm)

9378. r_YOR311C_subunit_degradation
   377 H2O + 377 ATP + YOR311C_subunit => 377 H+ + 377 phosphate + 12 L-glutamate + 6 L-methionine + 19 L-alanine + 4 L-glutamine + 377 ADP + 11 L-aspartate + 16 L-glycine + 9 L-arginine + 13 L-asparagine + 26 L-serine + 2 L-cysteine + 8 L-histidine + 25 L-isoleucine + 12 L-proline + 19 L-threonine + 8 L-tryptophan + 12 L-tyrosine + 32 L-leucine + 18 L-lysine + 20 L-phenylalanine + 19 L-valine  (cytoplasm)

9379. YOR311C M8 GLNG Golgi N linked glycosylation I sec Och1p complex
   3 GDP-alpha-D-mannose + YOR311C_M8 => 3 GDP + YOR311C_M8_GNG_G1  (Golgi)

9380. YOR311C M8 GLNG Golgi N linked glycosylation II sec MPOLI complex
   27 GDP-alpha-D-mannose + YOR311C_M8_GNG_G1 => 27 GDP + YOR311C_M8_GNG_G2  (Golgi)

9381. YOR311C M8 GLNG Golgi N linked glycosylation III sec MPoLII complex
   90 GDP-alpha-D-mannose + YOR311C_M8_GNG_G2 => 90 GDP + YOR311C_M8_GNG_G3  (Golgi)

9382. YOR311C M8 GLNG Golgi N linked glycosylation II sec Mnn1p Mnn2p Mnn5p complex
   3 GDP-alpha-D-mannose + YOR311C_M8_GNG_G3 => 3 GDP + YOR311C_M8_GNG_G4  (Golgi)

9383. YOR311C_M8_GNG_G4 Mature
   YOR311C_M8_GNG_G4 => YOR311C_M8_GNG_G4_mature  (Golgi)

9384. YOR316C folding into m
   YOR316C_peptide => YOR316C_folding  (mitochondrion)

9385. YOR316C Misfolding
   YOR316C_folding => YOR316C_misfolding  (mitochondrion)

9386. YOR316C Misfolding
   YOR316C_misfolding => YOR316C_subunit  (mitochondrion)

9387. YOR321W_degradation_misfolding_c
   YOR321W_misfolding => YOR321W_subunit  (cytoplasm)

9388. r_YOR321W_subunit_degradation
   978 H2O + 978 ATP + YOR321W_subunit => 978 H+ + 978 phosphate + 36 L-glutamate + 23 L-methionine + 42 L-alanine + 17 L-glutamine + 978 ADP + 36 L-aspartate + 50 L-glycine + 31 L-arginine + 28 L-asparagine + 59 L-serine + 11 L-cysteine + 22 L-histidine + 47 L-isoleucine + 35 L-proline + 34 L-threonine + 25 L-tryptophan + 38 L-tyrosine + 78 L-leucine + 35 L-lysine + 49 L-phenylalanine + 58 L-valine  (cytoplasm)

9389. YOR321W M8 GLNG Golgi N linked glycosylation I sec Och1p complex
   3 GDP-alpha-D-mannose + YOR321W_M8 => 3 GDP + YOR321W_M8_GNG_G1  (Golgi)

9390. YOR321W M8 GLNG Golgi N linked glycosylation II sec MPOLI complex
   27 GDP-alpha-D-mannose + YOR321W_M8_GNG_G1 => 27 GDP + YOR321W_M8_GNG_G2  (Golgi)

9391. YOR321W M8 GLNG Golgi N linked glycosylation III sec MPoLII complex
   90 GDP-alpha-D-mannose + YOR321W_M8_GNG_G2 => 90 GDP + YOR321W_M8_GNG_G3  (Golgi)

9392. YOR321W M8 GLNG Golgi N linked glycosylation II sec Mnn1p Mnn2p Mnn5p complex
   3 GDP-alpha-D-mannose + YOR321W_M8_GNG_G3 => 3 GDP + YOR321W_M8_GNG_G4  (Golgi)

9393. YOR321W_M8_GNG_G4 Mature
   YOR321W_M8_GNG_G4 => YOR321W_M8_GNG_G4_mature  (Golgi)

9394. YOR323C folding into n
   YOR323C_peptide => YOR323C_folding  (nucleus)

9395. YOR323C Misfolding
   YOR323C_folding => YOR323C_misfolding  (nucleus)

9396. YOR323C Misfolding
   YOR323C_misfolding => YOR323C_subunit  (nucleus)

9397. YOR332W ERAD misfold sec Kar2p complex
   6 H2O + 6 ATP + YOR332W => 6 H+ + 6 phosphate + 6 ADP + YOR332W_misf  (endoplasmic reticulum)

9398. YOR332W_ERAD2B
   YOR332W_misf => YOR332W_misf_G1  (endoplasmic reticulum)

9399. YOR332W_ER no real function3
   YOR332W_misf_G1 => YOR332W_misf_G2  (endoplasmic reticulum)

9400. YOR332W_ER no real function4
   YOR332W_misf_G2 => YOR332W_misf_G3  (endoplasmic reticulum)

9401. YOR332W_GPImisfoldII
   YOR332W_misf_G3 => YOR332W_misf_G4  (endoplasmic reticulum)

9402. YOR332W_Survaliancecplx formation of misfoled protein_Yos9p_Hrd3p_Hrd1p_Usa1p_Der1p
   YOR332W_misf_G4 => YOR332W_misf_G5  (endoplasmic reticulum)

9403. YOR332W_cycle_accumulation
   YOR332W_misf => YOR332W_misf2  (endoplasmic reticulum)

9404. YOR332W cycle accumulation sec acc kar2p complex
   60 H2O + 60 ATP + YOR332W_misf2 => 60 H+ + 60 phosphate + 60 ADP + YOR332W_misfolding_acc  (endoplasmic reticulum)

9405. YOR332W ERAD sec Dsk2p Rad23p Uba1p complex
   YOR332W_misf_G6 => YOR332W_misfolding  (cytoplasm)

9406. YOR332W_degradation_misfolding_c
   YOR332W_misfolding => YOR332W_subunit  (cytoplasm)

9407. r_YOR332W_subunit_degradation
   302 H2O + 302 ATP + YOR332W_subunit => 302 H+ + 302 phosphate + 28 L-glutamate + 7 L-methionine + 18 L-alanine + 9 L-glutamine + 302 ADP + 13 L-aspartate + 7 L-glycine + 11 L-arginine + 16 L-asparagine + 16 L-serine + 20 L-isoleucine + 6 L-proline + 9 L-threonine + 5 L-tyrosine + 27 L-leucine + 26 L-lysine + 5 L-phenylalanine + 11 L-valine  (cytoplasm)

9408. YOR332W_s_COPII_normal_ERGL1A_sec_Sec12p_Sar1p_Sec23p_Sec24p_Erv29p_Bet1p_Bos1p_complex Pre budding complex forming for soluble proteins
   H2O + GTP + YOR332W => H+ + phosphate + GDP + YOR332W_COP_coated  (endoplasmic reticulum)

9409. YOR332W Mature
   YOR332W => YOR332W_mature  (Golgi)

9410. YOR334W folding into m
   YOR334W_peptide => YOR334W_folding  (mitochondrion)

9411. YOR334W Misfolding
   YOR334W_folding => YOR334W_misfolding  (mitochondrion)

9412. YOR334W Misfolding
   YOR334W_misfolding => YOR334W_subunit  (mitochondrion)

9413. YOR348C_degradation_misfolding_c
   YOR348C_misfolding => YOR348C_subunit  (cytoplasm)

9414. r_YOR348C_subunit_degradation
   815 H2O + 815 ATP + YOR348C_subunit => 815 H+ + 815 phosphate + 22 L-glutamate + 11 L-methionine + 49 L-alanine + 13 L-glutamine + 815 ADP + 26 L-aspartate + 58 L-glycine + 24 L-arginine + 25 L-asparagine + 50 L-serine + 16 L-cysteine + 12 L-histidine + 55 L-isoleucine + 26 L-proline + 37 L-threonine + 18 L-tryptophan + 22 L-tyrosine + 55 L-leucine + 25 L-lysine + 36 L-phenylalanine + 48 L-valine  (cytoplasm)

9415. YOR348C M8 GLNG Golgi N linked glycosylation I sec Och1p complex
   2 GDP-alpha-D-mannose + YOR348C_M8 => 2 GDP + YOR348C_M8_GNG_G1  (Golgi)

9416. YOR348C M8 GLNG Golgi N linked glycosylation II sec MPOLI complex
   18 GDP-alpha-D-mannose + YOR348C_M8_GNG_G1 => 18 GDP + YOR348C_M8_GNG_G2  (Golgi)

9417. YOR348C M8 GLNG Golgi N linked glycosylation III sec MPoLII complex
   60 GDP-alpha-D-mannose + YOR348C_M8_GNG_G2 => 60 GDP + YOR348C_M8_GNG_G3  (Golgi)

9418. YOR348C M8 GLNG Golgi N linked glycosylation II sec Mnn1p Mnn2p Mnn5p complex
   2 GDP-alpha-D-mannose + YOR348C_M8_GNG_G3 => 2 GDP + YOR348C_M8_GNG_G4  (Golgi)

9419. YOR348C_M8_GNG_G4 Mature
   YOR348C_M8_GNG_G4 => YOR348C_M8_GNG_G4_mature  (Golgi)

9420. YOR374W folding into m
   YOR374W_peptide => YOR374W_folding  (mitochondrion)

9421. YOR374W Misfolding
   YOR374W_folding => YOR374W_misfolding  (mitochondrion)

9422. YOR374W Misfolding
   YOR374W_misfolding => YOR374W_subunit  (mitochondrion)

9423. YOR375C folding into n
   YOR375C_peptide => YOR375C_folding  (nucleus)

9424. YOR375C Misfolding
   YOR375C_folding => YOR375C_misfolding  (nucleus)

9425. YOR375C Misfolding
   YOR375C_misfolding => YOR375C_subunit  (nucleus)

9426. YOR377W ERAD misfold sec Kar2p complex
   13 H2O + 13 ATP + YOR377W => 13 H+ + 13 phosphate + 13 ADP + YOR377W_misf  (endoplasmic reticulum)

9427. YOR377W_ERAD2B
   YOR377W_misf => YOR377W_misf_G1  (endoplasmic reticulum)

9428. YOR377W_ER no real function3
   YOR377W_misf_G1 => YOR377W_misf_G2  (endoplasmic reticulum)

9429. YOR377W_ER no real function4
   YOR377W_misf_G2 => YOR377W_misf_G3  (endoplasmic reticulum)

9430. YOR377W_GPImisfoldII
   YOR377W_misf_G3 => YOR377W_misf_G4  (endoplasmic reticulum)

9431. YOR377W_Survaliancecplx formation of misfoled protein_Yos9p_Hrd3p_Hrd1p_Usa1p_Der1p
   YOR377W_misf_G4 => YOR377W_misf_G5  (endoplasmic reticulum)

9432. YOR377W_cycle_accumulation
   YOR377W_misf => YOR377W_misf2  (endoplasmic reticulum)

9433. YOR377W cycle accumulation sec acc kar2p complex
   130 H2O + 130 ATP + YOR377W_misf2 => 130 H+ + 130 phosphate + 130 ADP + YOR377W_misfolding_acc  (endoplasmic reticulum)

9434. YOR377W ERAD sec Dsk2p Rad23p Uba1p complex
   YOR377W_misf_G6 => YOR377W_misfolding  (cytoplasm)

9435. YOR377W_degradation_misfolding_c
   YOR377W_misfolding => YOR377W_subunit  (cytoplasm)